One subsystem of Gut microbiome atlas model msp_0785, a genome-scale metabolic model of Collinsella tanakaei (metagenomic species pangenome msp_0785): 161 reactions.
The model file names no subsystems; reactions are grouped by the subsystem or pathway that their identifiers have in BiGG, VMH, KEGG or MetaCyc, so a group may be only a fragment of its pathway.

- Cl- [boundary] <-> Cl- [cytosol]. t_Cl, no gene assigned.
- Sulfate [boundary] <-> Sulfate [cytosol]. t_Sulfate, no gene assigned.
- Cu2+ [boundary] <-> Cu2+ [cytosol]. t_Cu2+, no gene assigned.
- Mg [boundary] <-> Mg [cytosol]. t_Mg, no gene assigned.
- Ca2+ [boundary] <-> Ca2+ [cytosol]. t_Ca2+, no gene assigned.
- NH3 [boundary] <-> NH3 [cytosol]. t_NH3, no gene assigned.
- H2O [boundary] <-> H2O [cytosol]. t_H2O, no gene assigned.
- Biomass [boundary] <-> Biomass [cytosol]. t_Biomass, no gene assigned.
- D-Lactate [boundary] <-> D-Lactate [cytosol]. t_D-Lactate, no gene assigned.
- Ethanol [boundary] <-> Ethanol [cytosol]. t_Ethanol, no gene assigned.
- Formate [boundary] <-> Formate [cytosol]. t_Formate, no gene assigned.
- H2 [boundary] <-> H2 [cytosol]. t_H2, no gene assigned.
- L-Lactate [boundary] <-> L-Lactate [cytosol]. t_L-Lactate, no gene assigned.
- Phosphate [boundary] <-> Phosphate [cytosol]. t_Phosphate, no gene assigned.
- Propionate [boundary] <-> Propionate [cytosol]. t_Propionate, no gene assigned.
- O2 [boundary] <-> O2 [cytosol]. t_O2, no gene assigned.
- D-Glucose [boundary] <-> D-Glucose [cytosol]. t_D-Glucose, no gene assigned.
- CO2 [boundary] <-> CO2 [cytosol]. t_CO2, no gene assigned.
- Acetate [boundary] <-> Acetate [cytosol]. t_Acetate, no gene assigned.
- Succinate [boundary] <-> Succinate [cytosol]. t_Succinate, no gene assigned.
- (S,S)-2,3-Butanediol [boundary] <-> (S,S)-2,3-Butanediol [cytosol]. t_(S,S)-2,3-Butanediol, no gene assigned.
- BDOH [boundary] <-> BDOH [cytosol]. t_BDOH, no gene assigned.
- H2S [boundary] <-> H2S [cytosol]. t_H2S, no gene assigned.
- Fe2+ [boundary] <-> Fe2+ [cytosol]. t_Fe2, no gene assigned.
- fe3 [boundary] <-> fe3 [cytosol]. t_fe3, no gene assigned.
- Acetaldehyde [boundary] <-> Acetaldehyde [cytosol]. t_Acetaldehyde, no gene assigned.
- Adenosine [boundary] <-> Adenosine [cytosol]. t_Adenosine, no gene assigned.
- AMP [boundary] <-> AMP [cytosol]. t_AMP, no gene assigned.
- Amylotriose [boundary] <-> Amylotriose [cytosol]. t_Amylotriose, no gene assigned.
- BIOT [boundary] <-> BIOT [cytosol]. t_BIOT, no gene assigned.
- Choline [boundary] <-> Choline [cytosol]. t_Choline, no gene assigned.
- Cytidine [boundary] <-> Cytidine [cytosol]. t_Cytidine, no gene assigned.
- Cytosine [boundary] <-> Cytosine [cytosol]. t_Cytosine, no gene assigned.
- D-Alanine [boundary] <-> D-Alanine [cytosol]. t_DAlanine, no gene assigned.
- Deoxyadenosine [boundary] <-> Deoxyadenosine [cytosol]. t_Deoxyadenosine, no gene assigned.
- Deoxycytidine [boundary] <-> Deoxycytidine [cytosol]. t_Deoxycytidine, no gene assigned.
- Deoxyguanosine [boundary] <-> Deoxyguanosine [cytosol]. t_Deoxyguanosine, no gene assigned.
- Deoxyinosine [boundary] <-> Deoxyinosine [cytosol]. t_Deoxyinosine, no gene assigned.
- Deoxyuridine [boundary] <-> Deoxyuridine [cytosol]. t_Deoxyuridine, no gene assigned.
- D-Ribose [boundary] <-> D-Ribose [cytosol]. t_DRibose, no gene assigned.
- D-Serine [boundary] <-> D-Serine [cytosol]. t_DSerine, no gene assigned.
- GLUM [boundary] <-> GLUM [cytosol]. t_GLUM, no gene assigned.
- Glycerol [boundary] <-> Glycerol [cytosol]. t_Glycerol, no gene assigned.
- GSH [boundary] <-> GSH [cytosol]. t_GSH, no gene assigned.
- Guanine [boundary] <-> Guanine [cytosol]. t_Guanine, no gene assigned.
- H2S2O3 [boundary] <-> H2S2O3 [cytosol]. t_H2S2O3, no gene assigned.
- Heme [boundary] <-> Heme [cytosol]. t_Heme, no gene assigned.
- Homocysteine [boundary] <-> Homocysteine [cytosol]. t_Homocysteine, no gene assigned.
- HYXN [boundary] <-> HYXN [cytosol]. t_HYXN, no gene assigned.
- Inosine [boundary] <-> Inosine [cytosol]. t_Inosine, no gene assigned.
- LACT [boundary] <-> LACT [cytosol]. t_LACT, no gene assigned.
- L-Alanine [boundary] <-> L-Alanine [cytosol]. t_LAlanine, no gene assigned.
- L-Arabinose [boundary] <-> L-Arabinose [cytosol]. t_LArabinose, no gene assigned.
- L-Arginine [boundary] <-> L-Arginine [cytosol]. t_LArginine, no gene assigned.
- L-Asparagine [boundary] <-> L-Asparagine [cytosol]. t_LAsparagine, no gene assigned.
- L-Aspartate [boundary] <-> L-Aspartate [cytosol]. t_LAspartate, no gene assigned.
- L-Cysteine [boundary] <-> L-Cysteine [cytosol]. t_LCysteine, no gene assigned.
- L-Glutamate [boundary] <-> L-Glutamate [cytosol]. t_LGlutamate, no gene assigned.
- L-Glutamine [boundary] <-> L-Glutamine [cytosol]. t_LGlutamine, no gene assigned.
- L-Histidine [boundary] <-> L-Histidine [cytosol]. t_LHistidine, no gene assigned.
- L-Inositol [boundary] <-> L-Inositol [cytosol]. t_LInositol, no gene assigned.
- L-Isoleucine [boundary] <-> L-Isoleucine [cytosol]. t_LIsoleucine, no gene assigned.
- L-Leucine [boundary] <-> L-Leucine [cytosol]. t_LLeucine, no gene assigned.
- L-Lysine [boundary] <-> L-Lysine [cytosol]. t_LLysine, no gene assigned.
- L-Methionine [boundary] <-> L-Methionine [cytosol]. t_LMethionine, no gene assigned.
- L-Phenylalanine [boundary] <-> L-Phenylalanine [cytosol]. t_LPhenylalanine, no gene assigned.
- L-Threonine [boundary] <-> L-Threonine [cytosol]. t_LThreonine, no gene assigned.
- L-Tryptophan [boundary] <-> L-Tryptophan [cytosol]. t_LTryptophan, no gene assigned.
- L-Tyrosine [boundary] <-> L-Tyrosine [cytosol]. t_LTyrosine, no gene assigned.
- L-Valine [boundary] <-> L-Valine [cytosol]. t_LValine, no gene assigned.
- Maltose [boundary] <-> Maltose [cytosol]. t_Maltose, no gene assigned.
- Niacin [boundary] <-> Niacin [cytosol]. t_Niacin, no gene assigned.
- Ornithine [boundary] <-> Ornithine [cytosol]. t_Ornithine, no gene assigned.
- PPi [boundary] <-> PPi [cytosol]. t_PPi, no gene assigned.
- Pyridoxol [boundary] <-> Pyridoxol [cytosol]. t_Pyridoxol, no gene assigned.
- XAN [boundary] <-> XAN [cytosol]. t_XAN, no gene assigned.
- 1,3-Propanediol [boundary] <-> 1,3-Propanediol [cytosol]. t_1,3Propanediol, no gene assigned.
- 5'-Deoxyadenosine [boundary] <-> 5'-Deoxyadenosine [cytosol]. t_5Deoxyadenosine, no gene assigned.
- Acetoacetate [boundary] <-> Acetoacetate [cytosol]. t_Acetoacetate, no gene assigned.
- Calomide [boundary] <-> Calomide [cytosol]. t_Calomide, no gene assigned.
- Cbl [boundary] <-> Cbl [cytosol]. t_Cbl, no gene assigned.
- Citrate [boundary] <-> Citrate [cytosol]. t_Citrate, no gene assigned.
- Cys-Gly [boundary] <-> Cys-Gly [cytosol]. t_CysGly, no gene assigned.
- Dulcose [boundary] <-> Dulcose [cytosol]. t_Dulcose, no gene assigned.
- Glycine [boundary] <-> Glycine [cytosol]. t_Glycine, no gene assigned.
- Glycolaldehyde [boundary] <-> Glycolaldehyde [cytosol]. t_Glycolaldehyde, no gene assigned.
- L-Proline [boundary] <-> L-Proline [cytosol]. t_LProline, no gene assigned.
- Maltohexaose [boundary] <-> Maltohexaose [cytosol]. t_Maltohexaose, no gene assigned.
- Methanol [boundary] <-> Methanol [cytosol]. t_Methanol, no gene assigned.
- N-Acetyl-D-glucosamine [boundary] <-> N-Acetyl-D-glucosamine [cytosol]. t_NAcetylDglucosamine, no gene assigned.
- PM [boundary] <-> PM [cytosol]. t_PM, no gene assigned.
- Putrescine [boundary] <-> Putrescine [cytosol]. t_Putrescine, no gene assigned.
- Pyridoxal [boundary] <-> Pyridoxal [cytosol]. t_Pyridoxal, no gene assigned.
- Riboflavin [boundary] <-> Riboflavin [cytosol]. t_Riboflavin, no gene assigned.
- Sorbitol [boundary] <-> Sorbitol [cytosol]. t_Sorbitol, no gene assigned.
- Spermidine [boundary] <-> Spermidine [cytosol]. t_Spermidine, no gene assigned.
- Sucrose [boundary] <-> Sucrose [cytosol]. t_Sucrose, no gene assigned.
- Taurine [boundary] <-> Taurine [cytosol]. t_Taurine, no gene assigned.
- Thiamin [boundary] <-> Thiamin [cytosol]. t_Thiamin, no gene assigned.
- Thymidine [boundary] <-> Thymidine [cytosol]. t_Thymidine, no gene assigned.
- Thyminose [boundary] <-> Thyminose [cytosol]. t_Thyminose, no gene assigned.
- TRHL [boundary] <-> TRHL [cytosol]. t_TRHL, no gene assigned.
- Tryptamine [boundary] <-> Tryptamine [cytosol]. t_Tryptamine, no gene assigned.
- Tyramine [boundary] <-> Tyramine [cytosol]. t_Tyramine, no gene assigned.
- Uracil [boundary] <-> Uracil [cytosol]. t_Uracil, no gene assigned.
- Uridine [boundary] <-> Uridine [cytosol]. t_Uridine, no gene assigned.
- Mn2+ [boundary] <-> Mn2+ [cytosol]. t_Mn2+, no gene assigned.
- Formaldehyde [boundary] <-> Formaldehyde [cytosol]. t_Formaldehyde, no gene assigned.
- Fumarate [boundary] <-> Fumarate [cytosol]. t_Fumarate, no gene assigned.
- Oxidized glutathione [boundary] <-> Oxidized glutathione [cytosol]. t_Oxidized glutathione, no gene assigned.
- Adenine [boundary] <-> Adenine [cytosol]. t_Adenine, no gene assigned.
- Nicotinamide [boundary] <-> Nicotinamide [cytosol]. t_Nicotinamide, no gene assigned.
- 4-Hydroxybenzoate [boundary] <-> 4-Hydroxybenzoate [cytosol]. t_4-Hydroxybenzoate, no gene assigned.
- Co2+ [boundary] <-> Co2+ [cytosol]. t_Co2+, no gene assigned.
- D-Glutamate [boundary] <-> D-Glutamate [cytosol]. t_D-Glutamate, no gene assigned.
- Chorismate [boundary] <-> Chorismate [cytosol]. t_Chorismate, no gene assigned.
- Folate [boundary] <-> Folate [cytosol]. t_Folate, no gene assigned.
- Siroheme [boundary] <-> Siroheme [cytosol]. t_Siroheme, no gene assigned.
- Menaquinone 7 [boundary] <-> Menaquinone 7 [cytosol]. t_Menaquinone 7, no gene assigned.
- NADH [cytosol] + 5 H+ [cytosol] + Menaquinone 7 [cytosol] -> NAD [cytosol] + mql7 [cytosol] + 4 H+ [extracellularC]. NADH dehydrogenase (menaquinone-7 & 4 protons) (EC 1.6.5.3), no gene assigned.
- NADH [cytosol] + 3 H+ [cytosol] + Menaquinone 7 [cytosol] -> NAD [cytosol] + mql7 [cytosol] + 2 H+ [extracellularC]. NADH dehydrogenase (Menaquinone 7 & 2 protons), no gene assigned.
- 2-Demethylmenaquinone 8 [boundary] <-> 2-Demethylmenaquinone 8 [cytosol]. t_2-Demethylmenaquinone 8, no gene assigned.
- NADH [cytosol] + 2-Demethylmenaquinone 8 [cytosol] + H+ [extracellularC] -> NAD [cytosol] + 2-Demethylmenaquinol 8 [cytosol]. NADH dehydrogenase (demethylmenaquinone-8 & 3 protons) (periplasm) (EC 1.6.5.3), no gene assigned.
- NADH [cytosol] + 3.8 H+ [cytosol] + 2-Demethylmenaquinone 8 [cytosol] -> NAD [cytosol] + 2-Demethylmenaquinol 8 [cytosol] + 2.8 H+ [extracellularC]. NADH dehydrogenase (demethylmenaquinone-8 & 2.8 protons) (EC 1.6.5.3), no gene assigned.
- Menaquinone 8 [boundary] <-> Menaquinone 8 [cytosol]. t_Menaquinone 8, no gene assigned.
- NADH [cytosol] + 4 H+ [cytosol] + Menaquinone 8 [cytosol] -> NAD [cytosol] + Menaquinol 8 [cytosol] + 3 H+ [extracellularC]. NADH dehydrogenase (menaquinone-8 & 3 protons) (periplasm) (EC 1.6.5.3), no gene assigned.
- NADH [cytosol] + 3 H+ [cytosol] + Menaquinone 8 [cytosol] -> NAD [cytosol] + Menaquinol 8 [cytosol] + 2 H+ [extracellularC]. NADH dehydrogenase (menaquinone-8 & 2 protons) (EC 1.6.5.3), no gene assigned.
- Ubiquinone-8 [boundary] <-> Ubiquinone-8 [cytosol]. t_Ubiquinone-8, no gene assigned.
- 2-Oxobutyrate [boundary] <-> 2-Oxobutyrate [cytosol]. t_2-Oxobutyrate, no gene assigned.
- 3MOP [boundary] <-> 3MOP [cytosol]. t_3MOP, no gene assigned.
- ABEE [boundary] <-> ABEE [cytosol]. t_ABEE, no gene assigned.
- Neu5Ac [boundary] <-> Neu5Ac [cytosol]. t_Neu5Ac, no gene assigned.
- Glycerol-3-phosphate [boundary] <-> Glycerol-3-phosphate [cytosol]. t_Glycerol-3-phosphate, no gene assigned.
- H+ [boundary] <-> H+ [cytosol]. t_H+, no gene assigned.
- Nicotinamide ribonucleotide [boundary] <-> Nicotinamide ribonucleotide [cytosol]. t_Nicotinamide ribonucleotide, no gene assigned.
- PAN [boundary] <-> PAN [cytosol]. t_PAN, no gene assigned.
- Pyridoxal phosphate [boundary] <-> Pyridoxal phosphate [cytosol]. t_Pyridoxal phosphate, no gene assigned.
- Zn2+ [boundary] <-> Zn2+ [cytosol]. t_Zn2+, no gene assigned.
- 1,2-Diacyl-sn-glycerol dioctadecanoyl [boundary] <-> 1,2-Diacyl-sn-glycerol dioctadecanoyl [cytosol]. t_1,2-Diacyl-sn-glycerol dioctadecanoyl, no gene assigned.
- meso-2,6-Diaminopimelate [boundary] <-> meso-2,6-Diaminopimelate [cytosol]. t_meso-2,6-Diaminopimelate, no gene assigned.
- L-Serine [boundary] <-> L-Serine [cytosol]. t_L-Serine, no gene assigned.
- D-Fructose [boundary] <-> D-Fructose [cytosol]. t_D-Fructose, no gene assigned.
- D-Mannose [boundary] <-> D-Mannose [cytosol]. t_D-Mannose, no gene assigned.
- D-Mannitol [boundary] <-> D-Mannitol [cytosol]. t_D-Mannitol, no gene assigned.
- L-Rhamnose [boundary] <-> L-Rhamnose [cytosol]. t_L-Rhamnose, no gene assigned.
- beta D-Galactose [boundary] <-> beta D-Galactose [cytosol]. t_beta D-Galactose, no gene assigned.
- L-Fucose [boundary] <-> L-Fucose [cytosol]. t_L-Fucose, no gene assigned.
- Arabinan [boundary] <-> Arabinan [cytosol]. t_Arabinan, no gene assigned.
- Starch [boundary] <-> Starch [cytosol]. t_Starch, no gene assigned.
- octanoate [boundary] <-> octanoate [cytosol]. t_octanoate, no gene assigned.
- Melibiose [boundary] <-> Melibiose [cytosol]. t_Melibiose, no gene assigned.
- Amylose [boundary] <-> Amylose [cytosol]. t_Amylose, no gene assigned.
- Melitose [boundary] <-> Melitose [cytosol]. t_Raffinose_Melitose, no gene assigned.
- Isovaleric acid [boundary] <-> Isovaleric acid [cytosol]. t_Isovaleric_acid, no gene assigned.
- H2O2 [boundary] <-> H2O2 [cytosol]. t_H2O2, no gene assigned.
- NADH [cytosol] + 4 H+ [cytosol] + Ubiquinone-8 [cytosol] -> NAD [cytosol] + Ubiquinol-8 [cytosol] + 3 H+ [extracellularC]. NADH dehydrogenase (ubiquinone-8 & 3 protons) (periplasm) (EC 1.6.5.3), no gene assigned.
- QH2 [cytosol] -> Q [cytosol] + 2 H+ [extracellularC]. NADH:ubiquinone oxidoreductase (EC 1.6.5.3, 1.6.99.3), no gene assigned.
- NADH [cytosol] + 5 H+ [cytosol] + Ubiquinone-8 [cytosol] -> NAD [cytosol] + Ubiquinol-8 [cytosol] + 4 H+ [extracellularC]. NADH dehydrogenase (ubiquinone-8 & 4 protons) (EC 1.6.5.3), no gene assigned.
- NADH [cytosol] + 5 H+ [cytosol] + methylmenaquinone 7 [cytosol] -> NAD [cytosol] + methymenaquinol 7 [cytosol] + 4 H+ [extracellularC]. NADH dehydrogenase (methylmenaquinone-7 & 4 protons) (EC 1.6.5.3), no gene assigned.
- NADH [cytosol] + 4.5 H+ [cytosol] + Ubiquinone-8 [cytosol] -> NAD [cytosol] + Ubiquinol-8 [cytosol] + 3.5 H+ [extracellularC]. NADH dehydrogenase (ubiquinone-8 & 3.5 protons) (EC 1.6.5.3), no gene assigned.
- Sulfite [boundary] <-> Sulfite [cytosol]. t_Sulfite, no gene assigned.

Subsystem: Transport